One subsystem of Pantoea.dispersa_B_model (LanCong07/maize), a genome-scale metabolic model of Pantoea dispersa: 5 reactions.
The model file names no subsystems; reactions are grouped by the subsystem or pathway that their identifiers have in BiGG, VMH, KEGG or MetaCyc, so a group may be only a fragment of its pathway.

reaction | equation | compartment | EC | gene rule | PMID
L-asparagine transport via ABC system | L-Asparagine [extracellular space] + ATP [cytosol] + H2O [cytosol] → ADP [cytosol] + L-Asparagine [cytosol] + H+ [cytosol] + Phosphate [cytosol] | several | - | - | -
PHEabc | ATP [cytosol] + H2O [cytosol] + L-Phenylalanine [extracellular space] → ADP [cytosol] + H+ [cytosol] + L-Phenylalanine [cytosol] + Phosphate [cytosol] | several | - | - | -
L-threonine transport via ABC system | ATP [cytosol] + H2O [cytosol] + L-Threonine [extracellular space] → ADP [cytosol] + H+ [cytosol] + Phosphate [cytosol] + L-Threonine [cytosol] | several | - | - | -
TRPabc | ATP [cytosol] + H2O [cytosol] + L-Tryptophan [extracellular space] → ADP [cytosol] + H+ [cytosol] + Phosphate [cytosol] + L-Tryptophan [cytosol] | several | - | - | -
TYRabc | ATP [cytosol] + H2O [cytosol] + L-Tyrosine [extracellular space] → ADP [cytosol] + H+ [cytosol] + Phosphate [cytosol] + L-Tyrosine [cytosol] | several | - | - | -

Subsystem: ATP-driven transport